One subsystem of Flavobacterium johnsonia johnsoniae UW101 SEED model (ModelSEED/ProjectNotebooks), a genome-scale metabolic model of an organism or community that the file does not name: 14 reactions and 13 genes.

1. L-Kynurenine,NADPH:oxygen oxidoreductase (3-hydroxylating), EC 1.14.13.9
   NADPH + O2 + H+ + L-Kynurenine → H2O + NADP + 3-Hydroxy-L-kynurenine  (cytosol)
   Genes: peg.492

2. 3-Hydroxy-L-kynurenine hydrolase, EC 3.7.1.3
   H2O + 3-Hydroxy-L-kynurenine → L-Alanine + H+ + 3-Hydroxyanthranilate  (cytosol)
   Genes: peg.503

3. 3-Hydroxyanthranilate:oxygen 3,4-oxidoreductase (decyclizing), EC 1.13.11.6
   O2 + 3-Hydroxyanthranilate → H+ + 2-Amino-3-carboxymuconate semialdehyde  (cytosol)
   Genes: peg.1215

4. rxn02989
   2-Amino-3-carboxymuconate semialdehyde → H2O + Quinolinate  (cytosol)
   Genes: peg.1215

5. Nicotinate-nucleotide:pyrophosphate phosphoribosyltransferase, EC 2.4.2.19
   2 H+ + PRPP + Quinolinate → CO2 + PPi + Nicotinate ribonucleotide  (cytosol)
   Genes: peg.3464

6. Nicotinate D-ribonucleotide:pyrophosphate phosphoribosyltransferase, EC 2.4.2.11
   PPi + Nicotinate ribonucleotide ⇌ H+ + PRPP + Niacin  (cytosol)
   Genes: peg.2461

7. Nicotinamide-nucleotide:pyrophosphate, EC 2.4.2.12
   PPi + Nicotinamide ribonucleotide ⇌ H+ + PRPP + Nicotinamide  (cytosol)
   Genes: peg.742

8. ATP:nicotinamide-nucleotide adenylyltransferase, EC 2.7.7.1
   ATP + Nicotinate ribonucleotide ⇌ PPi + Deamido-NAD  (cytosol)
   Genes: peg.741

9. Deamino-NAD+:ammonia ligase (AMP-forming), EC 6.3.1.5
   ATP + NH3 + Deamido-NAD → NAD + PPi + AMP  (cytosol)
   Genes: peg.1786

10. Deamido-NAD+:L-glutamine amido-ligase (AMP-forming), EC 6.3.5.1
   H2O + ATP + L-Glutamine + Deamido-NAD → NAD + PPi + AMP + L-Glutamate  (cytosol)
   Genes: peg.1280

11. L-aspartate oxidase, EC 1.4.3.16
   O2 + L-Aspartate → H2O2 + H+ + Iminoaspartate  (cytosol)
   Genes: peg.4026

12. quinolinate synthase, EC 2.5.1.72
   Glycerone-phosphate + Iminoaspartate → 2 H2O + Phosphate + H+ + Quinolinate  (cytosol)
   Genes: peg.4025

13. ATP:NAD+ 2'-phosphotransferase, EC 2.7.1.23
   ATP + NAD ⇌ NADP + ADP  (cytosol)
   Genes: peg.1687

14. L-tryptophan:oxygen 2,3-oxidoreductase (decyclizing), EC 1.13.11.11
   O2 + L-Tryptophan → N-Formylkynurenine  (cytosol)
   Genes: peg.728

Subsystem: NAD and NADP cofactor biosynthesis global